One subsystem of 1506471.0 (lanl/friendlyNets), a genome-scale metabolic model of Dakarella massiliensis: 20 reactions and 17 genes.
The model file names no subsystems; reactions are grouped by the subsystem or pathway that their identifiers have in BiGG, VMH, KEGG or MetaCyc, so a group may be only a fragment of its pathway.

1. Creatinine iminohydrolase, EC 3.5.4.1, 3.5.4.21
   Creatinine + H2O + H+ ⇌ N-Methylhydantoin + NH3  (cytosol)
   Genes: WP_022443002.1

2. N2-Acetyl-L-ornithine:2-oxoglutarate aminotransferase, EC 2.6.1.11
   2-Oxoglutarate + N-Acetylornithine ⇌ 2-Acetamido-5-oxopentanoate + L-Glutamate  (cytosol)
   Genes: WP_082164514.1

3. ATP:L-glutamate 5-phosphotransferase, EC 2.7.2.11
   L-Glutamate + ATP → L-Glutamyl 5-phosphate + ADP  (cytosol)
   Genes: WP_049687383.1

4. L-glutamate-5-semialdehyde:NADP+ 5-oxidoreductase (phosphorylating), EC 1.2.1.41
   NADPH + H+ + L-Glutamyl 5-phosphate → L-Glutamate5-semialdehyde + NADP + Phosphate  (cytosol)
   Genes: WP_049686399.1

5. L-glutamate 5-semialdehyde dehydratase (spontaneous)
   L-Glutamate5-semialdehyde → H2O + H+ + 1-Pyrroline-5-carboxylate  (cytosol)

6. L-Proline:NADP+ 5-oxidoreductase, EC 1.5.1.2
   NADP + L-Proline ⇌ 1-Pyrroline-5-carboxylate + NADPH + 2 H+  (cytosol)
   Genes: WP_082164414.1

7. L-Proline:NAD+ 5-oxidoreductase, EC 1.5.1.2
   NAD + L-Proline ⇌ NADH + 2 H+ + 1-Pyrroline-5-carboxylate  (cytosol)
   Genes: WP_082164414.1

8. Acetyl-CoA:L-glutamate N-acetyltransferase, EC 2.3.1.1
   Acetyl-CoA + L-Glutamate → N-Acetyl-L-glutamate + CoA + H+  (cytosol)
   Genes: WP_022444756.1 or WP_086936874.1

9. N2-Acetyl-L-ornithine:L-glutamate N-acetyltransferase, EC 2.3.1.35
   N-Acetylornithine + L-Glutamate ⇌ Ornithine + N-Acetyl-L-glutamate  (cytosol)
   Genes: WP_022444756.1

10. L-ornithine carboxy-lyase (putrescine-forming), EC 4.1.1.17
   Ornithine + H+ → Putrescine + CO2  (cytosol)
   Genes: WP_049687353.1

11. carboxyspermidine:NADP+ oxidoreductase, EC 1.5.1.-, 1.5.1.43
   NADPH + H+ + Putrescine + L-Aspartate4-semialdehyde → H2O + NADP + (2S)-2-amino-5-[(3-aminopropyl)amino]pentanoate  (cytosol)

12. carboxyspermidine carboxy-lyase (spermidine-forming), EC 4.1.1.-, 4.1.1.96
   (2S)-2-amino-5-[(3-aminopropyl)amino]pentanoate + H+ → CO2 + Spermidine  (cytosol)

13. N2-Acetyl-L-ornithine amidohydrolase, EC 3.5.1.14, 3.5.1.16
   H2O + N-Acetylornithine ⇌ Acetate + Ornithine  (cytosol)
   Genes: WP_049686560.1 or WP_022443631.1 or WP_049686414.1

14. N-acetyl-L-citrulline amidohydrolase, EC 3.5.1.16
   N-Acetyl-L-citrulline + H2O ⇌ Acetate + Citrulline  (cytosol)
   Genes: WP_049686560.1 or WP_022443631.1 or WP_049686414.1

15. Carbamoyl-phosphate:L-ornithine carbamoyltransferase, EC 2.1.3.3
   Ornithine + Carbamoylphosphate → Phosphate + H+ + Citrulline  (cytosol)
   Genes: WP_022444806.1

16. ATP:N-acetyl-L-glutamate 5-phosphotransferase, EC 2.7.2.8
   ATP + N-Acetyl-L-glutamate ⇌ n-acetylglutamyl-phosphate + ADP  (cytosol)
   Genes: WP_022444755.1

17. N-acetyl-L-glutamate-5-semialdehyde:NADP+ 5-oxidoreductase (phosphrylating), EC 1.2.1.38
   NADPH + H+ + n-acetylglutamyl-phosphate → NADP + Phosphate + 2-Acetamido-5-oxopentanoate  (cytosol)
   Genes: WP_049687016.1

18. L-Arginine amidinohydrolase, EC 3.5.3.1
   H2O + L-Arginine → Urea + Ornithine  (cytosol)
   Genes: WP_049687050.1

19. 4-Aminobutyraldehyde:NAD+ oxidoreductase, EC 1.2.1.3
   4-Aminobutanal + H2O + NADP → GABA + NADPH + 2 H+  (cytosol)
   Genes: WP_022442731.1 or WP_049687152.1

20. 4-aminobutanal:NAD+ 1-oxidoreductase, EC 1.2.1.-, 1.2.1.19, 1.2.1.3
   H2O + NAD + 4-Aminobutanal → NADH + 2 H+ + GABA  (cytosol)
   Genes: WP_022442731.1 or WP_049687152.1

Genes: WP_049687383.1, WP_022444756.1, WP_086936874.1, WP_022443002.1, WP_049687353.1, WP_082164514.1, WP_022444755.1, WP_049687050.1, WP_082164414.1, WP_049686560.1, WP_022443631.1, WP_049686414.1, WP_022442731.1, WP_049687152.1, WP_049686399.1, WP_049687016.1, WP_022444806.1

Subsystem: Arginine and proline metabolism